Cyanoamino acid metabolism - Acidovorax sp. KKS102
KEGG pathway ack00460
Organism: Acidovorax sp. KKS102 (Prokaryotes > Bacteria > Betaproteobacteria > Acidovorax)
Projected from a reference pathway through KEGG orthologs, so not all of it need apply to this organism.
Class: Metabolism > Metabolism of other amino acids

[Reactions]
- L-Asparagine => L-Aspartate. L-Asparagine + H2O <=> L-Aspartate + Ammonia (R00485, EC 3.5.1.1). Catalysed by L-asparaginase: C380_12675.
- 3-Cyano-L-alanine => gamma-Glutamyl-beta-cyanoalanine. 3-Cyano-L-alanine + L-Glutamate <=> gamma-Glutamyl-beta-cyanoalanine + H2O (R03970, EC 2.3.2.2). Catalysed by gamma-glutamyltranspeptidase / glutathione hydrolase: C380_21580, C380_08320, C380_22035, C380_05360.
- 3-Aminopropiononitrile => gamma-Glutamyl-beta-aminopropiononitrile. 3-Aminopropiononitrile + L-Glutamate <=> gamma-Glutamyl-beta-aminopropiononitrile + H2O (R03971, EC 2.3.2.2). Catalysed by gamma-glutamyltranspeptidase / glutathione hydrolase: C380_21580, C380_08320, C380_22035, C380_05360.
- Glycine <=> L-Serine. 5,10-Methylenetetrahydrofolate + Glycine + H2O <=> Tetrahydrofolate + L-Serine (R00945, EC 2.1.2.1). Catalysed by glycine hydroxymethyltransferase: glyA (C380_09045).
